KBase model GCF_000294775.2: Fatty Acid Degradation
Organism: Cytobacillus oceanisediminis 2691
3 reactions and 24 genes.
The model file names no subsystems; reactions are grouped by the subsystem or pathway that their identifiers have in BiGG, VMH, KEGG or MetaCyc, so a group may be only a fragment of its pathway.

1. (S)-3-Hydroxybutanoyl-CoA:NAD+ oxidoreductase (rxn01451_c0), EC 1.1.1.211, 1.1.1.35
   NAD + (S)-3-Hydroxybutyryl-CoA ⇌ NADH + H+ + Acetoacetyl-CoA  (cytosol)
   Genes: A361_RS17815 and A361_RS14590 and A361_RS13905 and A361_RS23960 and A361_RS25110 and A361_RS12070

2. Acetyl-CoA:acetyl-CoA C-acetyltransferase (rxn00178_c0), EC 2.3.1.9
   2 Acetyl-CoA ⇌ CoA + Acetoacetyl-CoA  (cytosol)
   Genes: A361_RS26150 or (A361_RS17805 and A361_RS19910 and A361_RS23955 and A361_RS12075 and A361_RS14565 and A361_RS07175 and A361_RS25095 and A361_RS14325) or (A361_RS17805 and A361_RS19910 and A361_RS23955 and A361_RS12075 and A361_RS14565 and A361_RS07175 and A361_RS25095 and A361_RS14325)

3. (S)-3-Hydroxybutanoyl-CoA hydro-lyase (rxn02167_c0), EC 4.2.1.-, 4.2.1.17, 4.2.1.55
   (S)-3-Hydroxybutyryl-CoA ⇌ H2O + Crotonyl-CoA  (cytosol)
   Genes: A361_RS25105 and A361_RS21975 and A361_RS12065 and A361_RS12060 and A361_RS06890 and A361_RS07085 and A361_RS13720 and A361_RS11665 and A361_RS09115

Genes: A361_RS17815, A361_RS14590, A361_RS13905, A361_RS23960, A361_RS25110, A361_RS12070, A361_RS26150, A361_RS17805, A361_RS19910, A361_RS23955, A361_RS12075, A361_RS14565, A361_RS07175, A361_RS25095, A361_RS14325, A361_RS25105, A361_RS21975, A361_RS12065, A361_RS12060, A361_RS06890, A361_RS07085, A361_RS13720, A361_RS11665, A361_RS09115